One subsystem of blankName (saracardoso/Metabolic_Models), a genome-scale metabolic model of Homo sapiens: 17 reactions and 33 genes.

reaction | equation | compartment | EC | gene rule | PMID
MAR03933 | formylglutathione + H+ + NADH ⇌ hydroxymethylglutathione + NAD+ | cytosol | 1.1.1.284 | ADH5 | 18288723
MAR03937 | formylglutathione + H2O → formate + GSH + H+ | cytosol | 3.1.2.12 | ESD | 18288723
MAR04116 | 2 GSH + H2O2 → GSSG + 2 H2O | cytosol | 1.11.1.9, 1.11.1.15 | GPX7 or PRDX1 or PRDX6 or PRDX5 or GPX8 or PRDX3 or GPX4 or PRDX2 or GPX2 or GPX6 or GPX3 or GPX5 or GPX1 | 12427732, 2229017, 25178, 28781, 4209402, 6882790, 7437054 Closed in the default model.
MAR03868 | GSSG + H+ + NADH → 2 GSH + NAD+ | cytosol | 1.8.1.7 | GSR | 10781871, 12821209, 237878, 31912, 4380255, 8981046, 9621574 Closed in the default model.
MAR04175 | GSH + H2O → cys-gly + glutamate | cytosol | 2.3.2.2, 3.4.11.4 | GGT5 or GGT1 or GGTLC2 or GGT7 or GGT2P or GGT6 or GGTLC3 | 1968061, 3511062 Closed in the default model.
MAR04328 | cys-gly + H2O → cysteine + glycine | cytosol | 3.4.11.1, 3.4.11.2 | LAP3 or NPEPPS or ANPEP | 16189153, 9751082 Closed in the default model.
MAR04324 | ATP + cysteine + glutamate → ADP + gamma-glutamyl-cysteine + H+ + Pi | cytosol | 6.3.2.2 | GCLC and GCLM | 10218110, 10978506
MAR04326 | ATP + gamma-glutamyl-cysteine + glycine → ADP + GSH + H+ + Pi | cytosol | 6.3.2.3 | GSS | 10978506, 11080313, 2888673
MAR08769 | alanine [cytosol] + GSH [cytosol] → (5-L-glutamyl)-L-amino acid [extracellular] + cys-gly [extracellular] | several | 2.3.2.2 | GGT5 or GGT1 or GGTLC2 or GGT7 or GGT2P or GGTLC1 or GGT6 | -
MAR08770 | (5-L-glutamyl)-L-amino acid [extracellular] → 5-oxoproline [cytosol] + alanine [cytosol] | several | 2.3.2.4 | GGCT or GGACT | -
MAR03889 | 5-oxoproline + ATP + 2 H2O → ADP + glutamate + H+ + Pi | cytosol | 3.5.2.9 | OPLAH | 10078874, 9516961 Closed in the default model.
MAR04329 | cys-gly + H2O → cysteine + glycine | extracellular | 3.4.11.1, 3.4.11.2 | LAP3 or NPEPPS or ANPEP | 16189153, 9751082 Closed in the default model.
MAR04708 | gamma-glutamyl-cysteine → 5-oxoproline + cysteine | cytosol | 2.3.2.4 | GGCT or GGACT | 6137189 Closed in the default model.
MAR04120 | 2 GSH + H2O2 → GSSG + 2 H2O | extracellular | 1.11.1.9, 1.11.1.15 | GPX7 or PRDX1 or PRDX6 or PRDX5 or GPX8 or PRDX3 or GPX4 or PRDX2 or GPX2 or GPX6 or GPX3 or GPX5 or GPX1 | 12427732, 2229017, 25178, 28781, 4209402, 6882790, 7437054
MAR04176 | GSH + H2O → cys-gly + glutamate | extracellular | 2.3.2.2, 3.4.11.4 | GGT5 or GGT1 or GGTLC2 or GGT7 or GGT2P or GGT6 or GGTLC3 | 1968061, 3511062 Closed in the default model.
MAR03869 | GSSG + H+ + NADH → 2 GSH + NAD+ | mitochondria | 1.8.1.7 | GSR | 10781871, 12821209, 237878, 31912, 4380255, 8981046, 9621574 Closed in the default model.
MAR04121 | 2 GSH + H2O2 → GSSG + 2 H2O | mitochondria | 1.11.1.9, 1.11.1.15 | GPX7 or PRDX1 or PRDX6 or PRDX5 or GPX8 or PRDX3 or GPX4 or PRDX2 or GPX2 or GPX6 or GPX3 or GPX5 or GPX1 | 12427732, 2229017, 25178, 28781, 4209402, 6882790, 7437054 Closed in the default model.

Subsystem: Glutathione metabolism